A KEGG organism pathway
Organism: Metapseudomonas lalkuanensis (Prokaryotes > Bacteria > other Gammaproteobacteria > Metapseudomonas)
Derived from the reference map by orthology, which does not show that the pathway is active here.

Reaction sequence 1
(1) Benzoate => (1R,6S)-1,6-Dihydroxycyclohexa-2,4-diene-1-carboxylate. Benzoate + NADH + H+ + Oxygen <=> (1R,6S)-1,6-Dihydroxycyclohexa-2,4-diene-1-carboxylate + NAD+ (R05621, EC 1.14.12.10). Catalysed by benzoate/toluate 1,2-dioxygenase subunit alpha: benA (FXN65_12605); benzoate/toluate 1,2-dioxygenase subunit beta: benB (FXN65_12610); benzoate/toluate 1,2-dioxygenase reductase component: FXN65_12615.
(2) (1R,6S)-1,6-Dihydroxycyclohexa-2,4-diene-1-carboxylate => Catechol. (1R,6S)-1,6-Dihydroxycyclohexa-2,4-diene-1-carboxylate + NAD+ <=> Catechol + NADH + CO2 + H+ (R00813, EC 1.3.1.25). Catalysed by dihydroxycyclohexadiene carboxylate dehydrogenase: FXN65_12620.
(3) New starting compound: Toluate => cis-1,2-Dihydroxy-4-methylcyclohexa-3,5-diene-1-carboxylate. Toluate + Oxygen + NADH + H+ <=> cis-1,2-Dihydroxy-4-methylcyclohexa-3,5-diene-1-carboxylate + NAD+ (R05290, EC 1.14.12.-). Catalysed by benzoate/toluate 1,2-dioxygenase subunit alpha: benA; benzoate/toluate 1,2-dioxygenase subunit beta: benB; benzoate/toluate 1,2-dioxygenase reductase component: FXN65_12615.
(4) cis-1,2-Dihydroxy-4-methylcyclohexa-3,5-diene-1-carboxylate => 4-Methylcatechol. cis-1,2-Dihydroxy-4-methylcyclohexa-3,5-diene-1-carboxylate + NAD+ <=> 4-Methylcatechol + CO2 + NADH + H+ (R05292, EC 1.3.1.67). Catalysed by dihydroxycyclohexadiene carboxylate dehydrogenase: FXN65_12620.
(5) New starting compound: o-Toluate => 1,2-Dihydroxy-6-methylcyclohexa-3,5-dienecarboxylate. o-Toluate + Oxygen + NADH + H+ <=> 1,2-Dihydroxy-6-methylcyclohexa-3,5-dienecarboxylate + NAD+ (R05428, EC 1.14.12.-). Catalysed by benzoate/toluate 1,2-dioxygenase subunit alpha: benA; benzoate/toluate 1,2-dioxygenase subunit beta: benB; benzoate/toluate 1,2-dioxygenase reductase component: FXN65_12615.
(6) 1,2-Dihydroxy-6-methylcyclohexa-3,5-dienecarboxylate => 2,3-Dihydroxytoluene. 1,2-Dihydroxy-6-methylcyclohexa-3,5-dienecarboxylate + NAD+ <=> 2,3-Dihydroxytoluene + NADH + CO2 + H+ (R05314, EC 1.3.1.68). Catalysed by dihydroxycyclohexadiene carboxylate dehydrogenase: FXN65_12620.
(7) New starting compound: m-Methylbenzoate => 1,6-Dihydroxy-5-methylcyclohexa-2,4-dienecarboxylate. m-Methylbenzoate + NADH + Oxygen + H+ <=> 1,6-Dihydroxy-5-methylcyclohexa-2,4-dienecarboxylate + NAD+ (R05665, EC 1.14.12.-). Catalysed by benzoate/toluate 1,2-dioxygenase subunit alpha: benA; benzoate/toluate 1,2-dioxygenase subunit beta: benB; benzoate/toluate 1,2-dioxygenase reductase component: FXN65_12615.
(8) 1,6-Dihydroxy-5-methylcyclohexa-2,4-dienecarboxylate => 2,3-Dihydroxytoluene. 1,6-Dihydroxy-5-methylcyclohexa-2,4-dienecarboxylate + NAD+ <=> 2,3-Dihydroxytoluene + CO2 + NADH + H+ (R05309, EC 1.3.1.-). Catalysed by dihydroxycyclohexadiene carboxylate dehydrogenase: FXN65_12620.

Reaction sequence 2
(1) Catechol => cis,cis-Muconate. Catechol + Oxygen <=> cis,cis-Muconate (R00817, EC 1.13.11.1). Catalysed by catechol 1,2-dioxygenase: catA (FXN65_06755), FXN65_19740.
(2) cis,cis-Muconate <=> (S)-5-Oxo-2,5-dihydrofuran-2-acetate (R06989, EC 5.5.1.1). Catalysed by muconate cycloisomerase: FXN65_06745.
(3) (S)-5-Oxo-2,5-dihydrofuran-2-acetate <=> 2-Oxo-2,3-dihydrofuran-5-acetate (R06990, EC 5.3.3.4). Catalysed by muconolactone D-isomerase: catC (FXN65_06750).
(4) 2-Oxo-2,3-dihydrofuran-5-acetate => 3-Oxoadipate. 2-Oxo-2,3-dihydrofuran-5-acetate + H2O <=> 3-Oxoadipate (R02991, EC 3.1.1.24). Catalysed by 3-oxoadipate enol-lactonase: FXN65_07695, pcaD (FXN65_15055).

Reaction sequence 3
(1) Benzene => Phenol. Benzene + Oxygen + NADH + H+ <=> Phenol + NAD+ + H2O (R10042, EC 1.14.13.244). Catalysed by phenol/toluene 2-monooxygenase (NADH) P3/A3: FXN65_03425; phenol/toluene 2-monooxygenase (NADH) P1/A1: FXN65_03415; phenol/toluene 2-monooxygenase (NADH) P2/A2: FXN65_03420; phenol/toluene 2-monooxygenase (NADH) P4/A4: FXN65_03430; phenol/toluene 2-monooxygenase (NADH) P5/A5: FXN65_03435; phenol/toluene 2-monooxygenase (NADH) P0/A0: FXN65_03410.
(2) Phenol => Catechol. Phenol + Oxygen + NADH + H+ <=> Catechol + NAD+ + H2O (R10043, EC 1.14.13.244). Catalysed by phenol/toluene 2-monooxygenase (NADH) P3/A3: FXN65_03425; phenol/toluene 2-monooxygenase (NADH) P1/A1: FXN65_03415; phenol/toluene 2-monooxygenase (NADH) P2/A2: FXN65_03420; phenol/toluene 2-monooxygenase (NADH) P4/A4: FXN65_03430; phenol/toluene 2-monooxygenase (NADH) P5/A5: FXN65_03435; phenol/toluene 2-monooxygenase (NADH) P0/A0: FXN65_03410.

Reaction sequence 4 (genes listed for only part of it)
(1) Catechol => 2-Hydroxymuconate semialdehyde. Reaction R00816. No gene is listed for this step.
(2) 2-Hydroxymuconate semialdehyde => 2-Hydroxymuconate. Reaction R02762. No gene is listed for this step.
(3) 2-Hydroxymuconate <=> gamma-Oxalocrotonate (R03966, EC 5.3.2.6). Catalysed by 4-oxalocrotonate tautomerase: FXN65_13360, FXN65_14440.
(4) gamma-Oxalocrotonate => 2-Hydroxy-2,4-pentadienoate. Reaction R02602. No gene is listed for this step.
(5) 2-Hydroxy-2,4-pentadienoate => 4-Hydroxy-2-oxopentanoate. 2-Hydroxy-2,4-pentadienoate + H2O <=> 4-Hydroxy-2-oxopentanoate (R02601, EC 4.2.1.80). Catalysed by 2-oxopent-4-enoate/cis-2-oxohex-4-enoate hydratase: FXN65_06420.
(6) 4-Hydroxy-2-oxopentanoate => Pyruvate + Acetaldehyde. Acetaldehyde + Pyruvate <=> 4-Hydroxy-2-oxopentanoate (R00750, EC 4.1.3.39). Catalysed by 4-hydroxy 2-oxovalerate aldolase: FXN65_26400; 4-hydroxy-2-oxovalerate/4-hydroxy-2-oxohexanoate aldolase: dmpG (FXN65_06430).
(7) Acetaldehyde => Acetyl-CoA. Acetaldehyde + CoA + NAD+ <=> Acetyl-CoA + NADH + H+ (R00228, EC 1.2.1.10). Catalysed by acetaldehyde/propanal dehydrogenase: FXN65_06425.
(8) New starting compound: 4-Methylcatechol => 2-Hydroxy-5-methyl-cis,cis-muconic semialdehyde. Reaction R05295. No gene is listed for this step.
(9) 2-Hydroxy-5-methyl-cis,cis-muconic semialdehyde => 2-Hydroxy-5-methyl-cis,cis-muconate. Reaction R05353. No gene is listed for this step.
(10) 2-Hydroxy-5-methyl-cis,cis-muconate <=> 2-Oxo-5-methyl-cis-muconate (R05389, EC 5.3.2.6). Catalysed by 4-oxalocrotonate tautomerase: FXN65_13360, FXN65_14440.
(11) 2-Oxo-5-methyl-cis-muconate => 2-Hydroxy-cis-hex-2,4-dienoate. Reaction R05374. No gene is listed for this step.
(12) 2-Hydroxy-cis-hex-2,4-dienoate => 4-Hydroxy-2-oxohexanoic acid. 2-Hydroxy-cis-hex-2,4-dienoate + H2O <=> 4-Hydroxy-2-oxohexanoic acid (R05864, EC 4.2.1.132). Catalysed by 2-oxopent-4-enoate/cis-2-oxohex-4-enoate hydratase: FXN65_06420.
(13) 4-Hydroxy-2-oxohexanoic acid => Pyruvate + Propanal. Propanal + Pyruvate <=> 4-Hydroxy-2-oxohexanoic acid (R05298, EC 4.1.3.43). Catalysed by 4-hydroxy-2-oxovalerate/4-hydroxy-2-oxohexanoate aldolase: dmpG.
(14) Propanal => Propanoyl-CoA. Propanal + NAD+ + CoA <=> Propanoyl-CoA + NADH + H+ (R09097, EC 1.2.1.87). Catalysed by acetaldehyde/propanal dehydrogenase: FXN65_06425.

Further reactions
- trans-Cinnamate => cis-3-(3-Carboxyethenyl)-3,5-cyclohexadiene-1,2-diol. trans-Cinnamate + Oxygen + NADH + H+ <=> cis-3-(3-Carboxyethenyl)-3,5-cyclohexadiene-1,2-diol + NAD+ (R06783, EC 1.14.12.19). Catalysed by 3-phenylpropionate/trans-cinnamate dioxygenase ferredoxin component: FXN65_16135.
- 4-Methylbenzyl alcohol => p-Tolualdehyde. 4-Methylbenzyl alcohol + NAD+ <=> p-Tolualdehyde + NADH + H+ (R05282, EC 1.1.1.90). Catalysed by aryl-alcohol dehydrogenase: FXN65_13575.
- 2-Methylbenzyl alcohol => 2-Methylbenzaldehyde. 2-Methylbenzyl alcohol + NAD+ <=> 2-Methylbenzaldehyde + NADH + H+ (R05348, EC 1.1.1.90). Catalysed by aryl-alcohol dehydrogenase: FXN65_13575.
- 3-Methylbenzyl alcohol => 3-Methylbenzaldehyde. 3-Methylbenzyl alcohol + NAD+ <=> 3-Methylbenzaldehyde + NADH + H+ (R05347, EC 1.1.1.90). Catalysed by aryl-alcohol dehydrogenase: FXN65_13575.
- E-Phenylitaconyl-CoA => (2S)-[(R)-Hydroxy(phenyl)methyl]succinyl-CoA. E-Phenylitaconyl-CoA + H2O <=> (2S)-[(R)-Hydroxy(phenyl)methyl]succinyl-CoA (R05599, EC 4.2.1.180). Catalysed by (E)-benzylidenesuccinyl-CoA hydratase: FXN65_14895.
- 5-Carboxymethyl-2-hydroxymuconate <=> 5-Carboxy-2-oxohept-3-enedioate (R04379, EC 5.3.3.10). Catalysed by 5-carboxymethyl-2-hydroxymuconate isomerase: FXN65_11340.
- Benzyl alcohol => Benzaldehyde. Benzyl alcohol + NAD+ <=> Benzaldehyde + NADH + H+ (R01763, EC 1.1.1.90). Catalysed by aryl-alcohol dehydrogenase: FXN65_13575.
- 4-Methylcatechol => 3-Methyl-cis,cis-hexadienedioate. 4-Methylcatechol + Oxygen <=> 3-Methyl-cis,cis-hexadienedioate (R05299, EC 1.13.11.1). Catalysed by catechol 1,2-dioxygenase: catA, FXN65_19740.
- 3-Methyl-cis,cis-hexadienedioate <=> 3-Methylmuconolactone (R09229, EC 5.5.1.1). Catalysed by muconate cycloisomerase: FXN65_06745.
- Toluate => cis-1,2-Dihydroxy-4-methylcyclohexa-3,5-diene-1-carboxylate. Toluate + Oxygen + NADPH + H+ <=> cis-1,2-Dihydroxy-4-methylcyclohexa-3,5-diene-1-carboxylate + NADP+ (R05291, EC 1.14.12.-). Catalysed by benzoate/toluate 1,2-dioxygenase subunit alpha: benA; benzoate/toluate 1,2-dioxygenase subunit beta: benB; benzoate/toluate 1,2-dioxygenase reductase component: FXN65_12615.
- cis-1,2-Dihydroxy-4-methylcyclohexa-3,5-diene-1-carboxylate => 4-Methylcatechol. cis-1,2-Dihydroxy-4-methylcyclohexa-3,5-diene-1-carboxylate + NADP+ <=> 4-Methylcatechol + CO2 + NADPH + H+ (R05293, EC 1.3.1.67). Catalysed by dihydroxycyclohexadiene carboxylate dehydrogenase: FXN65_12620.
- 3,4-Dihydroxybenzoate => 3-Carboxy-cis,cis-muconate. 3,4-Dihydroxybenzoate + Oxygen <=> 3-Carboxy-cis,cis-muconate (R01631, EC 1.13.11.3). Catalysed by protocatechuate 3,4-dioxygenase, alpha subunit: pcaG (FXN65_12570); protocatechuate 3,4-dioxygenase, beta subunit: pcaH (FXN65_12565).
- 3-Carboxy-cis,cis-muconate => 2-Carboxy-2,5-dihydro-5-oxofuran-2-acetate. 2-Carboxy-2,5-dihydro-5-oxofuran-2-acetate <=> 3-Carboxy-cis,cis-muconate (R03307, EC 5.5.1.2). Catalysed by 3-carboxy-cis,cis-muconate cycloisomerase: FXN65_15060.
- 2-Carboxy-2,5-dihydro-5-oxofuran-2-acetate => 2-Oxo-2,3-dihydrofuran-5-acetate. 2-Carboxy-2,5-dihydro-5-oxofuran-2-acetate <=> 2-Oxo-2,3-dihydrofuran-5-acetate + CO2 (R03470, EC 4.1.1.44). Catalysed by 4-carboxymuconolactone decarboxylase: FXN65_04655, FXN65_07860, pcaC (FXN65_15050).
- 4-Hydroxybenzoate => 3,4-Dihydroxybenzoate. 4-Hydroxybenzoate + Oxygen + NADPH + H+ <=> 3,4-Dihydroxybenzoate + NADP+ + H2O (R01298, EC 1.14.13.2). Catalysed by p-hydroxybenzoate 3-monooxygenase: pobA (FXN65_12475).
- Benzoate => (1R,6S)-1,6-Dihydroxycyclohexa-2,4-diene-1-carboxylate. Benzoate + NADPH + H+ + Oxygen <=> (1R,6S)-1,6-Dihydroxycyclohexa-2,4-diene-1-carboxylate + NADP+ (R05622, EC 1.14.12.10). Catalysed by benzoate/toluate 1,2-dioxygenase subunit alpha: benA; benzoate/toluate 1,2-dioxygenase subunit beta: benB; benzoate/toluate 1,2-dioxygenase reductase component: FXN65_12615.
- Toluene => o-Cresol. Toluene + Oxygen + NADH + H+ <=> o-Cresol + NAD+ + H2O (R03560, EC 1.14.13.243). Catalysed by phenol/toluene 2-monooxygenase (NADH) P3/A3: FXN65_03425; phenol/toluene 2-monooxygenase (NADH) P1/A1: FXN65_03415; phenol/toluene 2-monooxygenase (NADH) P2/A2: FXN65_03420; phenol/toluene 2-monooxygenase (NADH) P4/A4: FXN65_03430; phenol/toluene 2-monooxygenase (NADH) P5/A5: FXN65_03435; phenol/toluene 2-monooxygenase (NADH) P0/A0: FXN65_03410.
- o-Cresol => 2,3-Dihydroxytoluene. o-Cresol + Oxygen + NADH + H+ <=> 2,3-Dihydroxytoluene + NAD+ + H2O (R03608, EC 1.14.13.243). Catalysed by phenol/toluene 2-monooxygenase (NADH) P3/A3: FXN65_03425; phenol/toluene 2-monooxygenase (NADH) P1/A1: FXN65_03415; phenol/toluene 2-monooxygenase (NADH) P2/A2: FXN65_03420; phenol/toluene 2-monooxygenase (NADH) P4/A4: FXN65_03430; phenol/toluene 2-monooxygenase (NADH) P5/A5: FXN65_03435; phenol/toluene 2-monooxygenase (NADH) P0/A0: FXN65_03410.
- Phenol => 4-Hydroxybenzoate. 4-Hydroxybenzoate <=> Phenol + CO2 (R01238, EC 4.1.1.61). Catalysed by flavin prenyltransferase: FXN65_03540.
- 3,4-Dihydroxy-9,10-secoandrosta-1,3,5(10)-triene-9,17-dione => 3-Hydroxy-5,9,17-trioxo-4,5:9,10-disecoandrosta-1(10),2-dien-4-oate. 3,4-Dihydroxy-9,10-secoandrosta-1,3,5(10)-triene-9,17-dione + Oxygen <=> 3-Hydroxy-5,9,17-trioxo-4,5:9,10-disecoandrosta-1(10),2-dien-4-oate (R04597, EC 1.13.11.25). Catalysed by 3,4-dihydroxy-9,10-secoandrosta-1,3,5(10)-triene-9,17-dione 4,5-dioxygenase: FXN65_06300.
- 3-Hydroxy-5,9,17-trioxo-4,5:9,10-disecoandrosta-1(10),2-dien-4-oate => 3-[(3aS,4S,7aS)-7a-Methyl-1,5-dioxo-octahydro-1H-inden-4-yl]propanoate. 3-Hydroxy-5,9,17-trioxo-4,5:9,10-disecoandrosta-1(10),2-dien-4-oate + H2O <=> 3-[(3aS,4S,7aS)-7a-Methyl-1,5-dioxo-octahydro-1H-inden-4-yl]propanoate + (2Z,4Z)-2-Hydroxyhexa-2,4-dienoate (R09883, EC 3.7.1.17). Catalysed by 4,5:9,10-diseco-3-hydroxy-5,9,17-trioxoandrosta-1(10),2-diene-4-oate hydrolase: FXN65_06415.
- 2-Chloromaleylacetate => 2-Maleylacetate. 2-Chloromaleylacetate + NADH <=> 2-Maleylacetate + NAD+ + Cl- (R05355, EC 1.3.1.32). Catalysed by maleylacetate reductase: FXN65_15930.
- Phenylpropanoate => cis-3-(Carboxy-ethyl)-3,5-cyclo-hexadiene-1,2-diol. Phenylpropanoate + Oxygen + NADH + H+ <=> cis-3-(Carboxy-ethyl)-3,5-cyclo-hexadiene-1,2-diol + NAD+ (R06782, EC 1.14.12.19). Catalysed by 3-phenylpropionate/trans-cinnamate dioxygenase ferredoxin component: FXN65_16135.
- 1-Hydroxymethylnaphthalene => 1-Naphthaldehyde. 1-Hydroxymethylnaphthalene + NAD+ <=> 1-Naphthaldehyde + NADH + H+ (R06917, EC 1.1.1.1). Catalysed by S-(hydroxymethyl)glutathione dehydrogenase / alcohol dehydrogenase: FXN65_21825; alcohol dehydrogenase, propanol-preferring: adhP (FXN65_27430).
- (2-Naphthyl)methanol => 2-Naphthaldehyde. (2-Naphthyl)methanol + NAD+ <=> 2-Naphthaldehyde + NADH + H+ (R06927, EC 1.1.1.1). Catalysed by S-(hydroxymethyl)glutathione dehydrogenase / alcohol dehydrogenase: FXN65_21825; alcohol dehydrogenase, propanol-preferring: adhP.
- 2-Bromomaleylacetate => 2-Maleylacetate. 2-Bromomaleylacetate + NADH + H+ <=> 2-Maleylacetate + NAD+ + Bromide (R07781, EC 1.3.1.32). Catalysed by maleylacetate reductase: FXN65_15930.
- 2-Fluorobenzoate => 6-Fluorocyclohexadiene-cis,cis-1,2-diol-1-carboxylate. 2-Fluorobenzoate + NADH + H+ + Oxygen <=> 6-Fluorocyclohexadiene-cis,cis-1,2-diol-1-carboxylate + NAD+ (R08101, EC 1.14.12.10). Catalysed by benzoate/toluate 1,2-dioxygenase subunit alpha: benA; benzoate/toluate 1,2-dioxygenase subunit beta: benB; benzoate/toluate 1,2-dioxygenase reductase component: FXN65_12615.
- 3-Fluorobenzoate => 5-Fluorocyclohexadiene-cis,cis-1,2-diol-1-carboxylate. 3-Fluorobenzoate + NADH + H+ + Oxygen <=> 5-Fluorocyclohexadiene-cis,cis-1,2-diol-1-carboxylate + NAD+ (R08109, EC 1.14.12.10). Catalysed by benzoate/toluate 1,2-dioxygenase subunit alpha: benA; benzoate/toluate 1,2-dioxygenase subunit beta: benB; benzoate/toluate 1,2-dioxygenase reductase component: FXN65_12615.
- 5-Fluorocyclohexadiene-cis,cis-1,2-diol-1-carboxylate => 4-Fluorocatechol. 5-Fluorocyclohexadiene-cis,cis-1,2-diol-1-carboxylate + NAD+ <=> 4-Fluorocatechol + NADH + CO2 + H+ (R08112, EC 1.3.1.25). Catalysed by dihydroxycyclohexadiene carboxylate dehydrogenase: FXN65_12620.
- 4-Fluorobenzoate => 4-Fluorocyclohexadiene-cis,cis-1,2-diol-1-carboxylate. 4-Fluorobenzoate + NADH + H+ + Oxygen <=> 4-Fluorocyclohexadiene-cis,cis-1,2-diol-1-carboxylate + NAD+ (R08110, EC 1.14.12.10). Catalysed by benzoate/toluate 1,2-dioxygenase subunit alpha: benA; benzoate/toluate 1,2-dioxygenase subunit beta: benB; benzoate/toluate 1,2-dioxygenase reductase component: FXN65_12615.
- 4-Fluorocyclohexadiene-cis,cis-1,2-diol-1-carboxylate => 4-Fluorocatechol. 4-Fluorocyclohexadiene-cis,cis-1,2-diol-1-carboxylate + NAD+ <=> 4-Fluorocatechol + NADH + CO2 + H+ (R08113, EC 1.3.1.25). Catalysed by dihydroxycyclohexadiene carboxylate dehydrogenase: FXN65_12620.

The pathway described above: Degradation of aromatic compounds - Metapseudomonas lalkuanensis
KEGG pathway plal01220
Class: Pathway map

Microorganisms are known to be capable of degrading diverse chemical substances including man-made chemicals in the environment that are mostly aromatic compounds. This diagram illustrates combination patterns of reaction modules for biodegradation of aromatic compounds, consisting of three main types of ring dihydroxylation modules, followed by meta- or ortho-cleavage modules, together with an optional preprocessing module for converting methyl group to carboxyl group on the aromatic ring.

Modules complete in this genome
- Benzene degradation, benzene => catechol (M00548)
- Benzoate degradation, benzoate => catechol / methylbenzoate => methylcatechol (M00551)
- Catechol ortho-cleavage, catechol => 3-oxoadipate (M00568)
